Lipopolysaccharide Biosynthesis / Recycling in an organism or community that the file does not name
Subsystem of iECO26_1355 (pascalaldo/bigg_models_data), a genome-scale metabolic model of an organism or community that the file does not name. It holds 59 reactions and 46 genes.
The model file names no subsystems; reactions are grouped by the subsystem or pathway that their identifiers have in BiGG, VMH, KEGG or MetaCyc, so a group may be only a fragment of its pathway.

1. core oligosaccharide lipid A transport via ABC system (periplasm)
   ATP [cytosol] + core oligosaccharide lipid A [cytosol] + H2O [cytosol] → ADP [cytosol] + core oligosaccharide lipid A [periplasm] + H+ [cytosol] + Phosphate [cytosol]
   Genes: ECO26_1040

2. Lipid A core kinase (periplasm)
   core oligosaccharide lipid A + Undecaprenyl diphosphate → core oligosaccharide lipid A diphosphate + Undecaprenyl phosphate  (periplasm)
   Genes: ECO26_3087

3. core oligosaccharide lipid A diphosphate transport via ABC system (periplasm to extracellular)
   ATP [cytosol] + core oligosaccharide lipid A diphosphate [periplasm] + H2O [cytosol] → ADP [cytosol] + core oligosaccharide lipid A diphosphate [extracellular space] + H+ [cytosol] + Phosphate [cytosol]
   Genes: ECO26_4304 and ECO26_4305 and ECO26_4303 and ECO26_5431 and ECO26_5432

4. undecaprenyl phosphate transport (cytoplasm to periplasm)
   Undecaprenyl phosphate [periplasm] → Undecaprenyl phosphate [cytosol]

5. undecaprenyl phosphate-L-Ara4FN transferase
   Undecaprenyl phosphate + uridine 5''-diphospho-{beta}-4-deoxy-4-formamido-L-arabinose → undecaprenyl phosphate-4-amino-4-formyl-L-arabinose + UDP  (cytosol)
   Genes: ECO26_3244

6. undecaprenyl phosphate-L-Ara4FN formylase
   H2O + undecaprenyl phosphate-4-amino-4-formyl-L-arabinose → Formate + undecaprenyl phosphate-4-amino-4-deoxy-L-arabinose  (cytosol)
   Genes: ECO26_3246

7. transport (cytoplasm to periplasm)
   undecaprenyl phosphate-4-amino-4-deoxy-L-arabinose [cytosol] → undecaprenyl phosphate-4-amino-4-deoxy-L-arabinose [periplasm]
   Genes: ECO26_3248 and ECO26_3249

8. 4-amino-4-deoxy-L-arabinotransferase (LPS lipid A modification, periplasmic face of membrane))
   core oligosaccharide lipid A + undecaprenyl phosphate-4-amino-4-deoxy-L-arabinose → 4-Amino-4-deoxy-L-arabinose modified core oligosaccharide lipid A + Undecaprenyl phosphate  (periplasm)
   Genes: ECO26_3247

9. arabinose modified core oligosaccharide lipid A transport via ABC system (periplasm to extracellular)
   4-Amino-4-deoxy-L-arabinose modified core oligosaccharide lipid A [periplasm] + ATP [cytosol] + H2O [cytosol] → 4-Amino-4-deoxy-L-arabinose modified core oligosaccharide lipid A [extracellular space] + ADP [cytosol] + H+ [cytosol] + Phosphate [cytosol]
   Genes: ECO26_4304 and ECO26_4305 and ECO26_4303 and ECO26_5431 and ECO26_5432

10. core oligosaccharide lipid A transport via ABC system (periplasm to extracellular)
   ATP [cytosol] + core oligosaccharide lipid A [periplasm] + H2O [cytosol] → ADP [cytosol] + core oligosaccharide lipid A [extracellular space] + H+ [cytosol] + Phosphate [cytosol]
   Genes: ECO26_4304 and ECO26_4305 and ECO26_4303 and ECO26_5431 and ECO26_5432

11. core oligosaccharide lipid A:hexadecanoate transferase (n-C16:0) (extracellular membrane)
   core oligosaccharide lipid A + H+ + Hexadecanoate (n-C16:0) → H2O + hepta-acylated core oligosaccharide lipid A (E. coli)  (extracellular space)
   Genes: ECO26_0697

12. enterobacterial common antigen (x4) core oligosaccharide lipid A transport via ABC system (periplasm to extracellular)
   ATP [cytosol] + (enterobacterial common antigen)x4 core oligosaccharide lipid A [periplasm] + H2O [cytosol] → ADP [cytosol] + (enterobacterial common antigen)x4 core oligosaccharide lipid A [extracellular space] + H+ [cytosol] + Phosphate [cytosol]
   Genes: ECO26_4304 and ECO26_4305 and ECO26_4303 and ECO26_5431 and ECO26_5432

13. enterobacterial common antigen transferase (flippase, cytoplasm to periplasm)
   Undecaprenyl-diphospho N-acetylglucosamine-N-acetylmannosaminuronate-N-acetamido-4,6-dideoxy-D-galactose [cytosol] → Undecaprenyl-diphospho N-acetylglucosamine-N-acetylmannosaminuronate-N-acetamido-4,6-dideoxy-D-galactose [periplasm]
   Genes: ECO26_4794

14. enterobacterial common antigen polymerase (periplasm)
   2 Undecaprenyl-diphospho N-acetylglucosamine-N-acetylmannosaminuronate-N-acetamido-4,6-dideoxy-D-galactose → (enterobacterial common antigen)x2 undecaprenyl-diphosphate + H+ + Undecaprenyl diphosphate  (periplasm)
   Genes: ECO26_4792 and ECO26_4801

15. enterobacterial common antigen polymerase (periplasm)
   (enterobacterial common antigen)x2 undecaprenyl-diphosphate + Undecaprenyl-diphospho N-acetylglucosamine-N-acetylmannosaminuronate-N-acetamido-4,6-dideoxy-D-galactose → (enterobacterial common antigen)x3 undecaprenyl-diphosphate + H+ + Undecaprenyl diphosphate  (periplasm)
   Genes: ECO26_4792 and ECO26_4801

16. enterobacterial common antigen polymerase (periplasm)
   (enterobacterial common antigen)x3 undecaprenyl-diphosphate + Undecaprenyl-diphospho N-acetylglucosamine-N-acetylmannosaminuronate-N-acetamido-4,6-dideoxy-D-galactose → (enterobacterial common antigen)x4 undecaprenyl-diphosphate + H+ + Undecaprenyl diphosphate  (periplasm)
   Genes: ECO26_4792 and ECO26_4801

17. glucosyltransferase I (LPS core synthesis)
   inner core oligosaccharide lipid A (E coli) + UDPglucose → glucosyl-inner core oligosaccharide lipid A + H+ + UDP  (cytosol)
   Genes: ECO26_4969

18. KDO(2)-lipid IV A transport via ABC system (periplasm to extracellular)
   ATP [cytosol] + H2O [cytosol] + KDO(2)-lipid IV(A) [periplasm] → ADP [cytosol] + H+ [cytosol] + KDO(2)-lipid IV(A) [extracellular space] + Phosphate [cytosol]
   Genes: ECO26_4304 and ECO26_4305 and ECO26_4303 and ECO26_5431 and ECO26_5432

19. 3-deoxy -D-manno-octulosonic -acid 8-phosphate synthase, EC 2.5.1.55
   D-Arabinose 5-phosphate + H2O + Phosphoenolpyruvate → 3-Deoxy-D-manno-octulosonate 8-phosphate + Phosphate  (cytosol)
   Genes: ECO26_1728

20. 3-deoxy-manno-octulosonate-8-phosphatase, EC 3.1.3.45
   H2O + 3-Deoxy-D-manno-octulosonate 8-phosphate → 3-Deoxy-D-manno-2-octulosonate + Phosphate  (cytosol)
   Genes: ECO26_4302

21. 3-deoxy-manno-octulosonate cytidylyltransferase, EC 2.7.7.38
   CTP + 3-Deoxy-D-manno-2-octulosonate → CMP-3-deoxy-D-manno-octulosonate + Diphosphate  (cytosol)
   Genes: ECO26_1044

22. 3-deoxy-D-manno-octulosonic acid transferase, EC 2.4.99.12
   CMP-3-deoxy-D-manno-octulosonate + 2,3,2'3'-Tetrakis(beta-hydroxymyristoyl)-D-glucosaminyl-1,6-beta-D-glucosamine 1,4'-bisphosphate → CMP + H+ + KDO-lipid IV(A)  (cytosol)
   Genes: ECO26_4967

23. 3-deoxy-D-manno-octulosonic acid transferase, EC 2.4.99.13
   CMP-3-deoxy-D-manno-octulosonate + KDO-lipid IV(A) → CMP + H+ + KDO(2)-lipid IV(A)  (cytosol)
   Genes: ECO26_4967

24. Endotoxin Synthesis (lauroyl transferase), EC 2.3.1.241
   Dodecanoyl-ACP (n-C12:0ACP) + KDO(2)-lipid IV(A) → acyl carrier protein + KDO(2)-lipid IV(A) with laurate  (cytosol)
   Genes: ECO26_1387

25. UDP-N-acetylglucosamine acyltransferase, EC 2.3.1.129
   (R)-3-Hydroxytetradecanoyl-[acyl-carrier protein] + UDP-N-acetyl-D-glucosamine ⇌ acyl carrier protein + UDP-3-O-(3-hydroxytetradecanoyl)-N-acetylglucosamine  (cytosol)
   Genes: ECO26_1427 and ECO26_0183

26. UDP-3-O-acetylglucosamine deacetylase, EC 3.5.1.108
   H2O + UDP-3-O-(3-hydroxytetradecanoyl)-N-acetylglucosamine → Acetate + UDP-3-O-(3-hydroxytetradecanoyl)-D-glucosamine  (cytosol)
   Genes: ECO26_0099

27. UDP-3-O-(3-hydroxymyristoyl)glucosamine acyltransferase, EC 2.3.1.191
   (R)-3-Hydroxytetradecanoyl-[acyl-carrier protein] + UDP-3-O-(3-hydroxytetradecanoyl)-D-glucosamine → acyl carrier protein + H+ + UDP-2,3-bis(3-hydroxytetradecanoyl)glucosamine  (cytosol)
   Genes: ECO26_0181

28. Lipid A disaccaride synthase, EC 2.4.1.182
   2,3-Bis(3-hydroxytetradecanoyl)-beta-D-glucosaminyl 1-phosphate + UDP-2,3-bis(3-hydroxytetradecanoyl)glucosamine → H+ + Lipid A Disaccharide + UDP  (cytosol)
   Genes: ECO26_0184

29. Tetraacyldisaccharide 4'kinase, EC 2.7.1.130
   ATP + Lipid A Disaccharide → ADP + H+ + 2,3,2'3'-Tetrakis(beta-hydroxymyristoyl)-D-glucosaminyl-1,6-beta-D-glucosamine 1,4'-bisphosphate  (cytosol)
   Genes: ECO26_1041

30. UDP-sugar hydrolase, EC 3.6.1.54
   H2O + UDP-2,3-bis(3-hydroxytetradecanoyl)glucosamine → 2 H+ + 2,3-Bis(3-hydroxytetradecanoyl)-beta-D-glucosaminyl 1-phosphate + UMP  (cytosol)
   Genes: ECO26_0557

31. Endotoxin Synthesis (myristoyl transferase), EC 2.3.1.243
   KDO(2)-lipid IV(A) with laurate + Myristoyl-ACP (n-C14:0ACP) → acyl carrier protein + KDO(2)-lipid (A)  (cytosol)
   Genes: ECO26_2707

32. heptosyltransferase I (LPS core synthesis), EC 2.4
   ADP-L-glycero-D-manno-heptose + KDO(2)-lipid (A) → ADP + H+ + heptosyl-kdo2-lipidA  (cytosol)
   Genes: ECO26_4976

33. heptosyltransferase II (LPS core synthesis), EC 2
   ADP-L-glycero-D-manno-heptose + heptosyl-kdo2-lipidA → ADP + H+ + heptosyl-heptosyl-kdo2-lipidA  (cytosol)
   Genes: ECO26_4977

34. LPS heptose kinase I (LPS core synthesis)
   ATP + heptosyl-heptosyl-kdo2-lipidA → ADP + H+ + phospho-heptosyl-heptosyl-kdo2-lipidA  (cytosol)
   Genes: ECO26_4970

35. heptosyltransferase III (LPS core synthesis)
   ADP-L-glycero-D-manno-heptose + phospho-heptosyl-heptosyl-kdo2-lipidA → ADP + H+ + heptosyl-phospho-heptosyl-heptosyl-kdo2-lipidA  (cytosol)
   Genes: ECO26_4968

36. lipid A transport via ABC system (periplasm)
   ATP [cytosol] + H2O [cytosol] + KDO(2)-lipid (A) [cytosol] → ADP [cytosol] + H+ [cytosol] + KDO(2)-lipid (A) [periplasm] + Phosphate [cytosol]
   Genes: ECO26_1040

37. lipid A transport via ABC system (periplasm to extracellular)
   ATP [cytosol] + H2O [cytosol] + KDO(2)-lipid (A) [periplasm] → ADP [cytosol] + H+ [cytosol] + KDO(2)-lipid (A) [extracellular space] + Phosphate [cytosol]
   Genes: ECO26_4304 and ECO26_4305 and ECO26_4303 and ECO26_5431 and ECO26_5432

38. Lipid A:hexadecanoate transferase (n-C16:0) (extracellular membrane)
   H+ + Hexadecanoate (n-C16:0) + KDO(2)-lipid (A) → H2O + hepta-acylated KDO(2)-lipid (A)  (extracellular space)
   Genes: ECO26_0697

39. phosphoethanolamine transferase (c-C16:1)
   KDO(2)-lipid (A) + phosphatidylethanolamine (dihexadec-9enoyl, n-C16:1) → 1,2-Diacyl-sn-glycerol (dihexadec-9-enoyl, n-C16:1) + phosphoethanolamine KDO(2)-lipid (A)  (periplasm)
   Genes: ECO26_5060

40. phosphoethanolamine lipid A transport via ABC system (periplasm to extracellular)
   ATP [cytosol] + phosphoethanolamine KDO(2)-lipid (A) [periplasm] + H2O [cytosol] → ADP [cytosol] + phosphoethanolamine KDO(2)-lipid (A) [extracellular space] + H+ [cytosol] + Phosphate [cytosol]
   Genes: ECO26_4304 and ECO26_4305 and ECO26_4303 and ECO26_5431 and ECO26_5432

41. phosphoethanolamine transferase (c-C16:1)
   KDO(2)-lipid (A) + phosphatidylethanolamine (dioctadec-11-enoyl, n-C18:1) → 1,2-Diacyl-sn-glycerol (dioctadec-11-enoyl, n-C18:1) + phosphoethanolamine KDO(2)-lipid (A)  (periplasm)
   Genes: ECO26_5060

42. Endotoxin Synthesis (palmitoleoyl ACP)
   cis-hexadec-9-enoyl-[acyl-carrier protein] (n-C16:1) + KDO(2)-lipid IV(A) → acyl carrier protein + KDO(2)-lipid IV(A) with palmitoleoyl  (cytosol)
   Genes: ECO26_3438

43. Endotoxin Synthesis (myristoyl transferase)
   KDO(2)-lipid IV(A) with palmitoleoyl + Myristoyl-ACP (n-C14:0ACP) → acyl carrier protein + cold adapted KDO(2)-lipid (A)  (cytosol)
   Genes: ECO26_2707

44. lipid (cold) A transport via ABC system (periplasm)
   ATP [cytosol] + H2O [cytosol] + cold adapted KDO(2)-lipid (A) [cytosol] → ADP [cytosol] + H+ [cytosol] + cold adapted KDO(2)-lipid (A) [periplasm] + Phosphate [cytosol]
   Genes: ECO26_1040

45. cold lipid A transport via ABC system (periplasm to extracellular)
   ATP [cytosol] + H2O [cytosol] + cold adapted KDO(2)-lipid (A) [periplasm] → ADP [cytosol] + H+ [cytosol] + cold adapted KDO(2)-lipid (A) [extracellular space] + Phosphate [cytosol]
   Genes: ECO26_4304 and ECO26_4305 and ECO26_4303 and ECO26_5431 and ECO26_5432

46. O16 antigen (x4) core oligosaccharide lipid A transport via ABC system (periplasm to extracellular)
   ATP [cytosol] + H2O [cytosol] + (O16 antigen)x4 core oligosaccharide lipid A [periplasm] → ADP [cytosol] + H+ [cytosol] + (O16 antigen)x4 core oligosaccharide lipid A [extracellular space] + Phosphate [cytosol]
   Genes: ECO26_4304 and ECO26_4305 and ECO26_4303 and ECO26_5431 and ECO26_5432

47. rhamanosyl-N-acetylglucosamyl-undecaprenyl diphosphate O-acetyltransferase (LPS O16 antigen biosynthesis)
   Acetyl-CoA + rhamanosyl-N-acetylglucosamyl-undecaprenyl diphosphate → O-acetyl-rhamanosyl-N-acetylglucosamyl-undecaprenyl diphosphate + CoA  (cytosol)
   Genes: wbbJ

48. glucosyltransferase II (LPS O16 antigen biosynthesis)
   galactofuranosyl-glucosyl-O-acetyl-rhamanosyl-N-acetylglucosamyl-undecaprenyl diphosphate + UDPglucose → H+ + O16 antigen undecaprenyl diphosphate + UDP  (cytosol)

49. sedoheptulose 7-phosphate isomerase, EC 5.3.1.28
   Sedoheptulose 7-phosphate → D-Glycero-D-manno-heptose 7-phosphate  (cytosol)
   Genes: ECO26_0238

50. D-glycero-D-manno-heptose 7-phosphate kinase
   ATP + D-Glycero-D-manno-heptose 7-phosphate → ADP + D-Glycero-D-manno-heptose 1,7-bisphosphate + H+  (cytosol)
   Genes: ECO26_4154

51. D-glycero-D-manno-heptose 1,7-bisphosphate phosphatase
   D-Glycero-D-manno-heptose 1,7-bisphosphate + H2O → D-Glycero-D-manno-heptose 1-phosphate + Phosphate  (cytosol)
   Genes: ECO26_0205

52. D-glycero-D-manno-hepose 1-phosphate adenyltransferase, EC 2.7.7.70
   ATP + D-Glycero-D-manno-heptose 1-phosphate + H+ → ADP-D-glycero-D-manno-heptose + Diphosphate  (cytosol)
   Genes: ECO26_4154

53. ADP-D-glycero-D-manno-heptose epimerase, EC 5.1.3.20
   ADP-D-glycero-D-manno-heptose → ADP-L-glycero-D-manno-heptose  (cytosol)
   Genes: ECO26_4978

54. UDP-glucuronate C-4'' decarboxylase, EC 1.1.1.305
   NAD+ + UDP-D-glucuronate → CO2 + NADH + UDP-4-keto-pyranose  (cytosol)
   Genes: ECO26_3245

55. UDP-4''-ketopentose:UDP-4-amino-4-deoxy-L-arabinose aminotransferase, EC 2.6.1.87
   L-Glutamate + UDP-4-keto-pyranose ⇌ 2-Oxoglutarate + uridine 5''-diphospho-{beta}-4-deoxy-4-amino-L-arabinose  (cytosol)
   Genes: ECO26_3243

56. UDP-L-Ara4N formyltransferase, EC 2.1.2.13
   10-Formyltetrahydrofolate + uridine 5''-diphospho-{beta}-4-deoxy-4-amino-L-arabinose → H+ + 5,6,7,8-Tetrahydrofolate + uridine 5''-diphospho-{beta}-4-deoxy-4-formamido-L-arabinose  (cytosol)
   Genes: ECO26_3245

57. glucosyltransferase III (LPS core synthesis)
   glucosyl-galactosyl-glucosyl-inner core oligosaccharide lipid A + UDPglucose → glucosyl-glucosyl-galactosyl-glucosyl-inner core oligosaccharide lipid A + H+ + UDP  (cytosol)
   Genes: ECO26_4973

58. phosphoethanolamine lipid IVa transport via vector periplasm to extracellular
   periplasmic lipid A binding protein + 1' Phosphoethanolamin lipidIVa → 1' Phosphoethanolamin lipidIVa  (periplasm)
   Genes: (ECO26_4305 and ECO26_5431 and ECO26_5432) or (ECO26_4305 and ECO26_5431 and ECO26_5432 and ECO26_4303)

59. phosphoethanolamine lipid IVa transport via vector periplasm to extracellular
   1' Phosphoethanolamin lipidIVa [periplasm] → periplasmic lipid A binding protein [periplasm] + 1' Phosphoethanolamin lipidIVa [extracellular space]
   Genes: ECO26_0058 and ECO26_0715

Genes: ECO26_4304, ECO26_4305, ECO26_4303, ECO26_5431, ECO26_5432, ECO26_4978, ECO26_3087, ECO26_1040, ECO26_4792, ECO26_4801, ECO26_4794, ECO26_1387, ECO26_2707, ECO26_3438, ECO26_4969, ECO26_4154, ECO26_0205, ECO26_4970, ECO26_4976, ECO26_4977, ECO26_4968, ECO26_1044, ECO26_4302, ECO26_1728, ECO26_3247, ECO26_0697, ECO26_0184, ECO26_4967, wbbJ, ECO26_5060, ECO26_0238, ECO26_1041, ECO26_0181, ECO26_1427, ECO26_0183, ECO26_3245, ECO26_3243, ECO26_0099, ECO26_3248, ECO26_3249, ECO26_3246, ECO26_3244, ECO26_0557, ECO26_0058, ECO26_0715, ECO26_4973